Beta oxidation of poly-unsaturated fatty acids (mitochondrial) in Homo sapiens
Subsystem of ecModel (SysBioChalmers/EnzymeConstrained_humanModels), a genome-scale metabolic model of Homo sapiens. It holds 27 reactions and 10 genes.
The model file names no subsystems; reactions are grouped by the subsystem or pathway that their identifiers have in BiGG, VMH, KEGG or MetaCyc, so a group may be only a fragment of its pathway.

reaction | equation | compartment | EC | gene rule | PMID
(arm) | 3-oxo-10(R)-hydroxy-octadeca-(6E,8E,12Z)-trienoate + CoA -> pmet_HMR_1174 | mitochondria | - | HADHA or HADHB or ACAA2 | -
(arm) | 8(R)-hydroxy-hexadeca-(4E,6E,10Z)-trienoate + O2 -> pmet_HMR_1175 | mitochondria | - | ACOX3 or ACOX1 | -
(arm) | 8(R)-hydroxy-hexadeca-(2E,4E,6E,10Z)-tetraenoate + H+ + NADPH -> pmet_HMR_1176 | mitochondria | - | DECR1 or DECR2 | -
(arm) | 8(R)-hydroxy-hexadeca-(2E,6E,10Z)-trienoate + H2O -> pmet_HMR_1177 | mitochondria | - | HADHA or ECHS1 | -
(arm) | 3(S),8(R)-dihydroxy-(6E,10Z)-hexadecadienoate + NAD+ -> pmet_HMR_1178 | mitochondria | - | HSD17B10 or HADHA or HADH | -
(arm) | 3-oxo-8(R)-hydroxy-hexadeca-(6E,10Z)-dienoate + CoA -> pmet_HMR_1179 | mitochondria | - | HADHA or HADHB or ACAA2 | -
(arm) | 6(R)-hydroxy-tetradeca-(4E,8Z)-dienoate + O2 -> pmet_HMR_1180 | mitochondria | - | ACOX3 or ACOX1 | -
(arm) | 6(R)-hydroxy-tetradeca-(2E,4E,8Z)-trienoate + H+ + NADPH -> pmet_HMR_1181 | mitochondria | - | DECR1 or DECR2 | -
(arm) | 6(R)-hydroxy-tetradeca-(2E,8Z)-dienoate + H2O -> pmet_HMR_1182 | mitochondria | - | HADHA or ECHS1 | -
(arm) | 3(S),6(R)-dihydroxy-tetradec-(8Z)-enoate + NAD+ -> pmet_HMR_1183 | mitochondria | - | HSD17B10 or HADHA or HADH | -
(arm) | 3-oxo-6(R)-hydroxy-tetradec-8-cis-enoate + CoA -> pmet_HMR_1184 | mitochondria | - | HADHA or HADHB or ACAA2 | -
(arm) | 3-oxo-10(S)-hydroxy-octadeca-(6E,8E,12Z)-trienoate + CoA -> pmet_HMR_1216 | mitochondria | - | HADHA or HADHB or ACAA2 | -
(arm) | 8(S)-hydroxy-hexadeca-(4E,6E,10Z)-trienoate + O2 -> pmet_HMR_1217 | mitochondria | - | ACOX3 or ACOX1 | -
(arm) | 8(S)-hydroxy-hexadeca-(2E,4E,6E,10Z)-tetraenoate + H+ + NADPH -> pmet_HMR_1218 | mitochondria | - | DECR1 or DECR2 | -
(arm) | 3(S),8(S)-dihydroxy-(6E,10Z)-hexadecadienoate -> pmet_HMR_1219 | mitochondria | - | HADHA or ECHS1 | -
(arm) | 3(S),8(S)-dihydroxy-(6E,10Z)-hexadecadienoate + NAD+ -> pmet_HMR_1220 | mitochondria | - | HSD17B10 or HADHA or HADH | -
(arm) | 3-oxo-8(S)-hydroxy-hexadeca-(6E,10Z)-dienoate + CoA -> pmet_HMR_1221 | mitochondria | - | HADHA or HADHB or ACAA2 | -
(arm) | 6(S)-hydroxy-tetradeca-(2E,4E,8Z)-trienoate + H+ + NADPH -> pmet_HMR_1222 | mitochondria | - | DECR1 or DECR2 | -
(arm) | 6(S)-hydroxy-tetradeca-(4E,8Z)-dienoate + O2 -> pmet_HMR_1223 | mitochondria | - | ACOX3 or ACOX1 | -
(arm) | 6(S)-hydroxy-tetradeca-(2E,8Z)-dienoate + H2O -> pmet_HMR_1224 | mitochondria | - | HADHA or ECHS1 | -
(arm) | 3(S),6(S)-dihydroxy-tetradec-(8Z)-enoate + NAD+ -> pmet_HMR_1225 | mitochondria | - | HSD17B10 or HADHA or HADH | -
(arm) | 3-oxo-6(S)-hydroxy-tetradec-(8Z)-enoate + CoA -> pmet_HMR_1226 | mitochondria | - | HADHA or HADHB or ACAA2 | -
(reversible) (arm) | 6(R)-hydroxy-tetradeca-(2E,8Z)-dienoate + NADP+ -> pmet_HMR_1181_REV | mitochondria | - | DECR1 or DECR2 | -
(reversible) (arm) | 8(S)-hydroxy-hexadeca-(2E,6E,10Z)-trienoate + H2O -> pmet_HMR_1219_REV | mitochondria | - | HADHA or ECHS1 | -
(reversible) (arm) | 3-oxo-8(S)-hydroxy-hexadeca-(6E,10Z)-dienoate + H+ + NADH -> pmet_HMR_1220_REV | mitochondria | - | HSD17B10 or HADHA or HADH | -
(reversible) (arm) | 6(S)-hydroxy-tetradeca-(4E,8Z)-dienoate + acetyl-CoA -> pmet_HMR_1221_REV | mitochondria | - | HADHA or HADHB or ACAA2 | -
(reversible) (arm) | 6(S)-hydroxy-tetradeca-(2E,8Z)-dienoate + NADP+ -> pmet_HMR_1222_REV | mitochondria | - | DECR1 or DECR2 | -

Genes: HADHA, HADHB, ACAA2, ACOX3, ACOX1, DECR1, DECR2, ECHS1, HSD17B10, HADH